MIT1002_2OrMore_SEED_model (C-CoMP-STC/GEM-mit1002): D-Alanine metabolism
Organism: Alteromonas macleodii
3 reactions and 3 genes.
The model file names no subsystems; reactions are grouped by the subsystem or pathway that their identifiers have in BiGG, VMH, KEGG or MetaCyc, so a group may be only a fragment of its pathway.

1. alanine racemase (rxn00283_c0), EC 5.1.1.1
   L-Alanine <-> D-Alanine  (cytosol_0)
   Genes: MIT1002_00544

2. D-Alanine:2-oxoglutarate aminotransferase (rxn00849_c0), EC 2.6.1.21
   2-Oxoglutarate + D-Alanine <-> Pyruvate + D-Glutamate  (cytosol_0)
   Genes: MIT1002_02295

3. D-AlanineD-Alanine ligase (ADP-forming) (rxn00851_c0), EC 6.3.2.4
   ATP + 2 D-Alanine -> ADP + Phosphate + H+ + Ala-Ala  (cytosol_0)
   Genes: MIT1002_03023

Genes: MIT1002_02295, MIT1002_00544, MIT1002_03023